Cardiolipin Biosynthesis CL(18:4(6Z,9Z,12Z,15Z)/18:1(9Z)/18:4(6Z,9Z,12Z,15Z)/14:0) (SMP0297807)

Organism: Mus musculus
Category: Metabolite Pathway / Metabolic

Summary:
Cardiolipin (CL) is an important component of the inner mitochondrial membrane where it constitutes about 20% of the total lipid composition. It is essential for the optimal function of numerous enzymes that are involved in mitochondrial energy metabolism (Wikipedia). Cardiolipin biosynthesis occurs mainly in the mitochondria, but there also exists an alternative synthesis route for CDP-diacylglycerol that takes place in the endoplasmic reticulum. This second route may supplement this pathway. All membrane-localized enzymes are coloured dark green in the image. First, dihydroxyacetone phosphate (or glycerone phosphate) from glycolysis is used by the cytosolic enzyme glycerol-3-phosphate dehydrogenase [NAD(+)] to synthesize sn-glycerol 3-phosphate. Second, the mitochondrial outer membrane enzyme glycerol-3-phosphate acyltransferase esterifies an acyl-group to the sn-1 position of sn-glycerol 3-phosphate to form 1-acyl-sn-glycerol 3-phosphate (lysophosphatidic acid or LPA). Third, the enzyme 1-acyl-sn-glycerol-3-phosphate acyltransferase converts LPA into phosphatidic acid (PA or 1,2-diacyl-sn-glycerol 3-phosphate) by esterifying an acyl-group to the sn-2 position of the glycerol backbone. PA is then transferred to the inner mitochondrial membrane to continue cardiolipin synthesis. Fourth, magnesium-dependent phosphatidate cytidylyltransferase catalyzes the conversion of PA into CDP-diacylglycerol. Fifth, CDP-diacylglycerol--glycerol-3-phosphate 3-phosphatidyltransferase synthesizes phosphatidylglycerophosphate (PGP). Sixth, phosphatidylglycerophosphatase and protein-tyrosine phosphatase dephosphorylates PGP to form phosphatidylglycerol (PG). Last, cardiolipin synthase catalyzes the synthesis of cardiolipin by transferring a phosphatidyl group from a second CDP-diacylglycerol to PG. It requires a divalent metal cation cofactor.

References:
PMID 3027100, PMID 3755721, PMID 3015943, PMID 1721057, PMID 16682971, PMID 16141072